Toluene degradation (SMP0514056)

Organism: Alistipes shahii WAL 8301
Category: Metabolite Pathway / Metabolic
Propagated by homology from SMP0246278

Description:
Toluene degradation allows bacteria to use toluene, a common environmental pollutant, as both a carbon and energy source. Toluene enters the bacterial cell by passive diffusion due to its hydrophobic nature. Once within the cell, toluene undergoes a variety of enzymatic reactions. The first step is for the Gamma-Subunit of benzylsuccinate synthase to convert it into benzylsuccinate. This intermediate is then converted to Benzylsuccinyl-CoA by subunit of Benzylsuccinate CoA-transferases. Subsequently, Benzylsuccinyl-CoA undergoes a series of enzymatic reactions to form Benzoylsuccinyl-CoA, and finally benzoyl-CoA, which enters the benzoate degradation pathway, providing the bacteria with energy and carbon for growth and survival.